AGORA2 Escherichia coli O104 H4 str 11 4522: Nucleotide sugar metabolism
Organism: Escherichia coli O104 H4 str 11 4522
6 reactions and 11 genes.

- D-Glucose 1-phosphate + GTP + H+ → GDP-glucose + Diphosphate in the cytosol. GTP:alpha-D-glucose-1-phosphate guanylyltransferase, encoded by WP_000011590.1 or EUIG_RS04675.
- CDP-3,6-dideoxy-D-glucose ⇌ CDP-3,6-dideoxy-D-mannose in the cytosol. CDP-3,6-dideoxy-D-glucose 2-epimerase, encoded by EUIG_RS12565 or EUIG_RS21810.
- ADP + D-Glucose 1-phosphate + H+ ⇌ ADP alpha-D-glucoside(2-) + phosphate in the cytosol. ADP:glucose-1-phosphate adenylyltransferase, encoded by WP_001090348.1.
- dTTP + D-Glucose 1-phosphate + H+ → dTDP-glucose(2-) + Diphosphate in the cytosol. Glucose-1-Phosphate Thymidylyltransferase (EC 2.7.7.24), encoded by EUIG_RS0126460 or EUIG_RS12550. MetaNetX MNXR69063.
- dTDP-glucose(2-) → dTDP-4-dehydro-6-deoxy-alpha-D-glucose(2-) + H2O in the cytosol. DTDPglucose 4, 6-Dehydratase (EC 4.2.1.46), encoded by EUIG_RS12555 or WP_001226604.1. MetaNetX MNXR5009.
- ATP + alpha-D-Ribose 5-phosphate ⇌ ADP + H+ + D-Ribose 1,5-bisphosphate in the cytosol. ATP:D-ribose-5-phosphate 1-phosphotransferase, encoded by WP_000068079.1 or EUIG_RS02530.

Genes: WP_000011590.1, EUIG_RS04675, EUIG_RS12565, EUIG_RS21810, WP_001090348.1, EUIG_RS0126460, EUIG_RS12550, WP_000068079.1, EUIG_RS02530, EUIG_RS12555, WP_001226604.1